Stickland Reaction in an organism or community that the file does not name
Subsystem of SRR9206191.asm1 (Gibbons-Lab/2021_microbiome_course_data), a genome-scale metabolic model of an organism or community that the file does not name. It holds 3 reactions and 2 genes.
The model file names no subsystems; reactions are grouped by the subsystem or pathway that their identifiers have in BiGG, VMH, KEGG or MetaCyc, so a group may be only a fragment of its pathway.

1. Branched-chain-amino-acid transaminase (ILETA2)
   (S)-3-Methyl-2-oxopentanoate + L-Glutamate <=> 2-Oxoglutarate + L-Isoleucine  (cytosol)
   Genes: k141_33_273

2. OIVD2E
   (S)-3-Methyl-2-oxopentanoate + Coenzyme A + 4 H+ + Nicotinamide adenine dinucleotide => CO2 + 2-methylbutanoyl-CoA + Nicotinamide adenine dinucleotide - reduced  (cytosol)

3. VOR2bE
   3-Methyl-2-oxobutanoate + Coenzyme A + Oxidized ferredoxin => CO2 + Reduced ferredoxin + H+ + Isobutyryl-CoA  (cytosol)
   Genes: k141_23_49

Genes: k141_33_273, k141_23_49